Pathway: Phosphonate and phosphinate metabolism - Pseudomonas putida GB-1
KEGG pathway ppg00440
Organism: Pseudomonas putida GB-1 (Prokaryotes > Bacteria > other Gammaproteobacteria > Pseudomonas)
The steps and any description are KEGG's general ones. This genome's genes are matched to them by orthology.
Class: Metabolism > Metabolism of other amino acids

[Reactions]
- Phosphonoacetaldehyde => Acetaldehyde. Phosphonoacetaldehyde + H2O <=> Acetaldehyde + Orthophosphate (R00747, EC 3.11.1.1). Catalysed by phosphonoacetaldehyde hydrolase: PputGB1_1833, PputGB1_3261.
- 2-Aminoethylphosphonate => Phosphonoacetaldehyde. 2-Aminoethylphosphonate + Pyruvate <=> Phosphonoacetaldehyde + L-Alanine (R04152, EC 2.6.1.37). Catalysed by 2-aminoethylphosphonate-pyruvate transaminase: PputGB1_1834.
- (2-Amino-1-hydroxyethyl)phosphonate => Glycine. (2-Amino-1-hydroxyethyl)phosphonate + Oxygen <=> Glycine + Orthophosphate (R10722, EC 1.13.11.78). Catalysed by 2-amino-1-hydroxyethylphosphonate dioxygenase (glycine-forming): PputGB1_5187.
